KBase model GCF_000224085.1: Fatty Acid Degradation
Organism: Allomuricauda ruestringensis DSM 13258
3 reactions and 4 genes.
The model file names no subsystems; reactions are grouped by the subsystem or pathway that their identifiers have in BiGG, VMH, KEGG or MetaCyc, so a group may be only a fragment of its pathway.

- NAD + (S)-3-Hydroxybutyryl-CoA <-> NADH + H+ + Acetoacetyl-CoA in the cytosol. (S)-3-Hydroxybutanoyl-CoA:NAD+ oxidoreductase (EC 1.1.1.211, 1.1.1.35), encoded by MURRU_RS00480.
- 2 Acetyl-CoA <-> CoA + Acetoacetyl-CoA in the cytosol. Acetyl-CoA:acetyl-CoA C-acetyltransferase (EC 2.3.1.9), encoded by MURRU_RS00490 or (MURRU_RS12175 and MURRU_RS00490).
- (S)-3-Hydroxybutyryl-CoA <-> H2O + Crotonyl-CoA in the cytosol. (S)-3-Hydroxybutanoyl-CoA hydro-lyase (EC 4.2.1.-, 4.2.1.17, 4.2.1.55), encoded by MURRU_RS07080.